# Cardiolipin Biosynthesis CL(16:0/16:0/i-17:0/i-18:0) (SMP0664061)

Organism: Rattus norvegicus
Category: Metabolite Pathway / Metabolic
Propagated by homology from SMP0223546

## Description
Cardiolipin (CL) is an important component of the inner mitochondrial membrane where it constitutes about 20% of the total lipid composition. It is essential for the optimal function of numerous enzymes that are involved in mitochondrial energy metabolism (Wikipedia). Cardiolipin biosynthesis occurs mainly in the mitochondria, but there also exists an alternative synthesis route for CDP-diacylglycerol that takes place in the endoplasmic reticulum. This second route may supplement this pathway. All membrane-localized enzymes are coloured dark green in the image. First, dihydroxyacetone phosphate (or glycerone phosphate) from glycolysis is used by the cytosolic enzyme glycerol-3-phosphate dehydrogenase [NAD(+)] to synthesize sn-glycerol 3-phosphate. Second, the mitochondrial outer membrane enzyme glycerol-3-phosphate acyltransferase esterifies an acyl-group to the sn-1 position of sn-glycerol 3-phosphate to form 1-acyl-sn-glycerol 3-phosphate (lysophosphatidic acid or LPA). Third, the enzyme 1-acyl-sn-glycerol-3-phosphate acyltransferase converts LPA into phosphatidic acid (PA or 1,2-diacyl-sn-glycerol 3-phosphate) by esterifying an acyl-group to the sn-2 position of the glycerol backbone. PA is then transferred to the inner mitochondrial membrane to continue cardiolipin synthesis. Fourth, magnesium-dependent phosphatidate cytidylyltransferase catalyzes the conversion of PA into CDP-diacylglycerol. Fifth, CDP-diacylglycerol--glycerol-3-phosphate 3-phosphatidyltransferase synthesizes phosphatidylglycerophosphate (PGP). Sixth, phosphatidylglycerophosphatase and protein-tyrosine phosphatase dephosphorylates PGP to form phosphatidylglycerol (PG). Last, cardiolipin synthase catalyzes the synthesis of cardiolipin by transferring a phosphatidyl group from a second CDP-diacylglycerol to PG. It requires a divalent metal cation cofactor.

## References
PMID 15057822, PMID 22673903, PMID 15489334, PMID 15632090